Fatty acid biosynthesis in Halanaerobium praevalens DSM 2228
Subsystem of KBase model GCF_000165465.1, a genome-scale metabolic model of Halanaerobium praevalens DSM 2228. It holds 20 reactions and 6 genes.
The model file names no subsystems; reactions are grouped by the subsystem or pathway that their identifiers have in BiGG, VMH, KEGG or MetaCyc, so a group may be only a fragment of its pathway.

- CoA + H+ + hexadecanoyl-acp ⇌ Palmitoyl-CoA + ACP in the cytosol. [Acyl-carrier-protein] acetyltransferase, encoded by HPRAE_RS06440.
- H+ + Malonyl-CoA + ACP ⇌ CoA + Malonyl-acyl-carrierprotein- in the cytosol. Malonyl-CoA:[acyl-carrier-protein] S-malonyltransferase (EC 2.3.1.39, 2.3.1.85, 2.3.1.86), encoded by HPRAE_RS06440.
- Butyryl-ACP + Malonyl-acyl-carrierprotein- → CO2 + 3-Oxohexanoyl-[acp] + ACP in the cytosol. butyryl-[acyl-carrier protein]:malonyl-[acyl-carrier-protein] C-acyltransferase (decarboxylating) (EC 2.3.1.179, 2.3.1.180, 2.3.1.41), encoded by HPRAE_RS06445 and HPRAE_RS06435.
- NADP + D-3-Hydroxyhexanoyl-[acp] ⇌ NADPH + 3-Oxohexanoyl-[acp] in the cytosol. (3R)-3-Hydroxyhexanoyl-[acyl-carrier-protein]:NADP+ oxidoreductase (EC 1.1.1.100, 2.3.1.85, 2.3.1.86), encoded by HPRAE_RS03985.
- Acetyl-CoA + ACP ⇌ CoA + Acetyl-ACP in the cytosol. acetyl-CoA:[acyl-carrier-protein] S-acetyltransferase (EC 2.3.1.179, 2.3.1.180, 2.3.1.38), encoded by HPRAE_RS06445 and HPRAE_RS06435.
- Malonyl-acyl-carrierprotein- + Acetyl-ACP → CO2 + Acetoacetyl-ACP + ACP in the cytosol. Acyl-[acyl-carrier-protein]:malonyl-[acyl-carrier-protein] C-acyltransferase (decarboxylating) (EC 2.3.1.179, 2.3.1.180, 2.3.1.41), encoded by HPRAE_RS06445 and HPRAE_RS06435.
- NADP + (R)-3-Hydroxybutanoyl-[acyl-carrier protein] ⇌ NADPH + Acetoacetyl-ACP in the cytosol. (3R)-3-Hydroxybutanoyl-[acyl-carrier protein]:NADP+ oxidoreductase (EC 1.1.1.100, 2.3.1.85, 2.3.1.86), encoded by HPRAE_RS03985.
- H+ + Hexanoyl-ACP + Malonyl-acyl-carrierprotein- → CO2 + 3-oxooctanoyl-acp + ACP in the cytosol. hexanoyl-[acyl-carrier protein]:malonyl-[acyl-carrier-protein] C-acyltransferase (decarboxylating) (EC 2.3.1.179, 2.3.1.180, 2.3.1.41), encoded by HPRAE_RS06445 and HPRAE_RS06435.
- NADP + (R)-3-Hydroxyoctanoyl-[acyl-carrier protein] ⇌ NADPH + H+ + 3-oxooctanoyl-acp in the cytosol. (3R)-3-Hydroxyoctanoyl-[acyl-carrier-protein]:NADP+ oxidoreductase (EC 1.1.1.100, 2.3.1.85, 2.3.1.86), encoded by HPRAE_RS03985.
- Decanoyl-ACP + Malonyl-acyl-carrierprotein- → CO2 + 3-oxododecanoyl-acp + ACP in the cytosol. Decanoyl-[acyl-carrier protein]:malonyl-[acyl-carrier-protein] C-acyltransferase (decarboxylating) (EC 2.3.1.179, 2.3.1.180, 2.3.1.41), encoded by HPRAE_RS06445 and HPRAE_RS06435.
- NADP + D-3-Hydroxydodecanoyl-[acp] ⇌ NADPH + 3-oxododecanoyl-acp in the cytosol. (3R)-3-Hydroxydodecanoyl-[acyl-carrier-protein]:NADP+ oxidoreductase (EC 1.1.1.100, 2.3.1.85, 2.3.1.86), encoded by HPRAE_RS03985.
- Dodecanoyl-ACP + Malonyl-acyl-carrierprotein- → CO2 + 3-oxotetradecanoyl-acp + ACP in the cytosol. dodecanoyl-[acyl-carrier-protein]:malonyl-[acyl-carrier-protein] C-acyltransferase (decarboxylating) (EC 2.3.1.179, 2.3.1.180, 2.3.1.41), encoded by HPRAE_RS06445 and HPRAE_RS06435.
- NADP + HMA ⇌ NADPH + 3-oxotetradecanoyl-acp in the cytosol. (3R)-3-Hydroxytetradecanoyl-[acyl-carrier-protein]:NADP+ oxidoreductase (EC 1.1.1.100, 2.3.1.85, 2.3.1.86), encoded by HPRAE_RS03985.
- Myristoyl-ACP + Malonyl-acyl-carrierprotein- → CO2 + 3-oxohexadecanoyl-acp + ACP in the cytosol. Tetradecanoyl-[acyl-carrier protein]:malonyl-[acyl-carrier-protein] C-acyltransferase (decarboxylating) (EC 2.3.1.179, 2.3.1.180, 2.3.1.41), encoded by HPRAE_RS06445 and HPRAE_RS06435.
- NADP + R-3-hydroxypalmitoyl-acyl-carrierprotein- ⇌ NADPH + 3-oxohexadecanoyl-acp in the cytosol. (3R)-3-Hydroxypalmitoyl-[acyl-carrier-protein]:NADP+ oxidoreductase (EC 1.1.1.100, 2.3.1.85, 2.3.1.86), encoded by HPRAE_RS03985.
- Octanoyl-ACP + Malonyl-acyl-carrierprotein- → CO2 + 3-oxodecanoyl-acp + ACP in the cytosol. Octanoyl-[acyl-carrier protein]:malonyl-[acyl-carrier-protein] C-acyltransferase (decarboxylating) (EC 2.3.1.179, 2.3.1.180, 2.3.1.41), encoded by HPRAE_RS06445 and HPRAE_RS06435.
- NADP + (R)-3-Hydroxydecanoyl-[acyl-carrier protein] ⇌ NADPH + H+ + 3-oxodecanoyl-acp in the cytosol. (3R)-3-Hydroxydecanoyl-[acyl-carrier-protein]:NADP+ oxidoreductase (EC 1.1.1.100, 2.3.1.85, 2.3.1.86), encoded by HPRAE_RS03985.
- ATP + CoA + hexadecenoate → PPi + AMP + Hexadecenoyl-CoA in the cytosol. fatty-acid--CoA ligase (hexadecenoate), peroxisomal, encoded by HPRAE_RS07365.
- ATP + CoA + Palmitate → PPi + AMP + H+ + Palmitoyl-CoA in the cytosol. Palmitate:CoA ligase (AMP-forming) (EC 6.2.1.3), encoded by HPRAE_RS07365.
- ATP + Acetyl-CoA + H2CO3 ⇌ ADP + Phosphate + H+ + Malonyl-CoA in the cytosol. Acetyl-CoA:carbon-dioxide ligase (ADP-forming) (EC 6.4.1.2), encoded by HPRAE_RS09255.